Amino Sugar and Nucleotide Sugar Metabolism III (SMP0429518)

Organism: Desulfovibrio sp. 3_1_syn3
Category: Metabolite Pathway / Metabolic
Propagated by homology from SMP0000914

Summary:
The synthesis of amino sugars and nucleotide sugars starts with the phosphorylation of N-Acetylmuramic acid (MurNac) through its transport from the periplasmic space to the cytoplasm. Once in the cytoplasm, MurNac and water undergo a reversible reaction catalyzed by N-acetylmuramic acid 6-phosphate etherase, producing a D-lactic acid and N-Acetyl-D-Glucosamine 6-phosphate. This latter compound can also be introduced into the cytoplasm through a phosphorylating PTS permase in the inner membrane that allows for the transport of N-Acetyl-D-glucosamine from the periplasmic space. N-Acetyl-D-Glucosamine 6-phosphate can also be obtained from chitin dependent reactions. Chitin is hydrated through a bifunctional chitinase to produce chitobiose. This in turn gets hydrated by a beta-hexosaminidase to produce N-acetyl-D-glucosamine. The latter undergoes an atp dependent phosphorylation leading to the production of N-Acetyl-D-Glucosamine 6-phosphate. N-Acetyl-D-Glucosamine 6-phosphate is then be deacetylated in order to produce Glucosamine 6-phosphate through a N-acetylglucosamine-6-phosphate deacetylase. This compound can either be isomerized or deaminated into Beta-D-fructofuranose 6-phosphate through a glucosamine-fructose-6-phosphate aminotransferase and a glucosamine-6-phosphate deaminase respectively. Glucosamine 6-phosphate undergoes a reversible reaction to glucosamine 1 phosphate through a phosphoglucosamine mutase. This compound is then acetylated through a bifunctional protein glmU to produce a N-Acetyl glucosamine 1-phosphate. N-Acetyl glucosamine 1-phosphate enters the nucleotide sugar synthesis by reacting with UTP and hydrogen ion through a bifunctional protein glmU releasing pyrophosphate and a Uridine diphosphate-N-acetylglucosamine.This compound can either be isomerized into a UDP-N-acetyl-D-mannosamine or undergo a reaction with phosphoenolpyruvic acid through UDP-N-acetylglucosamine 1-carboxyvinyltransferase releasing a phosphate and a UDP-N-Acetyl-alpha-D-glucosamine-enolpyruvate. UDP-N-acetyl-D-mannosamine undergoes a NAD dependent dehydrogenation through a UDP-N-acetyl-D-mannosamine dehydrogenase, releasing NADH, a hydrogen ion and a UDP-N-Acetyl-alpha-D-mannosaminuronate, This compound is then used in the production of enterobacterial common antigens. UDP-N-Acetyl-alpha-D-glucosamine-enolpyruvate is reduced through a NADPH dependent UDP-N-acetylenolpyruvoylglucosamine reductase, releasing a NADP and a UDP-N-acetyl-alpha-D-muramate. This compound is involved in the D-glutamine and D-glutamate metabolism.